Transport, Outer Membrane Porin in an organism or community that the file does not name
Subsystem of SRR9222316.asm1 (Gibbons-Lab/2021_microbiome_course_data), a genome-scale metabolic model of an organism or community that the file does not name. It holds 61 reactions and 1 gene.
The model file names no subsystems; reactions are grouped by the subsystem or pathway that their identifiers have in BiGG, VMH, KEGG or MetaCyc, so a group may be only a fragment of its pathway.

- 2',3'-Cyclic AMP [extracellular space] <-> 2',3'-Cyclic AMP [periplasm]. 23cAMP transport via diffusion (extracellular to periplasm), no gene assigned. MetaNetX MNXR94718.
- 2',3'-Cyclic CMP [extracellular space] <-> 2',3'-Cyclic CMP [periplasm]. 23cCMP transport via diffusion (extracellular to periplasm), no gene assigned. MetaNetX MNXR94720.
- 2',3'-Cyclic GMP [extracellular space] <-> 2',3'-Cyclic GMP [periplasm]. 23cGMP transport via diffusion (extracellular to periplasm), no gene assigned. MetaNetX MNXR94721.
- 2',3'-Cyclic UMP [extracellular space] <-> 2',3'-Cyclic UMP [periplasm]. 23cUMP transport via diffusion (extracellular to periplasm), no gene assigned. MetaNetX MNXR94726.
- Meso-2,6-Diaminoheptanedioate [extracellular space] <-> Meso-2,6-Diaminoheptanedioate [periplasm]. Meso-2,6-Diaminoheptanedioate transport via diffusion (extracellular to periplasm), no gene assigned. MetaNetX MNXR94741.
- 4-Aminobutanoate [extracellular space] <-> 4-Aminobutanoate [periplasm]. 4-aminobutyrate transport via diffusion (extracellular to periplasm), no gene assigned. Rhea 35035, 35036; MetaNetX MNXR94993.
- N-Acetyl-D-mannosamine [extracellular space] <-> N-Acetyl-D-mannosamine [periplasm]. N-acetyl-D-mannosamine transport via diffusion (extracellular to periplasm), no gene assigned. MetaNetX MNXR95277.
- Adenine [extracellular space] <-> Adenine [periplasm]. Adenine transport via diffusion (extracellular to periplasm), no gene assigned. MetaNetX MNXR95445.
- L-Alanine [extracellular space] <-> L-Alanine [periplasm]. L-alanine transport via diffusion (extracellular to periplasm), no gene assigned. MetaNetX MNXR95706.
- N-Acetyl-D-glucosamine(anhydrous)N-Acetylmuramic acid [extracellular space] <-> N-Acetyl-D-glucosamine(anhydrous)N-Acetylmuramic acid [periplasm]. GlcNAc-anhMurNAc transport via diffusion (extracellular to periplasm), no gene assigned. MetaNetX MNXR95839.
- Arbutin [extracellular space] -> Arbutin [periplasm]. Arbutin transport via diffusion (extracellular to periplasm), no gene assigned. Rhea 35023, 35024; MetaNetX MNXR95933.
- L-Arabinose [extracellular space] <-> L-Arabinose [periplasm]. L-arabinose transport via diffusion (extracellular to periplasm), no gene assigned. MetaNetX MNXR95913.
- L-Arginine [extracellular space] <-> L-Arginine [periplasm]. L-arginine transport via diffusion (extracellular to periplasm), no gene assigned. Rhea 32143, 32144; MetaNetX MNXR95951.
- Beta-Alanine [extracellular space] <-> Beta-Alanine [periplasm]. Beta-alanine transport via diffusion (extracellular to periplasm), no gene assigned. MetaNetX MNXR95682.
- Calcium [extracellular space] <-> Calcium [periplasm]. Calcium (Ca+2) transport via diffusion (extracellular to periplasm) (EC 3.6.3.8), no gene assigned. Rhea 29671, 29672; MetaNetX MNXR96436.
- Cadmium [extracellular space] <-> Cadmium [periplasm]. Cadmium (Cd+2) transport via diffusion (extracellular to periplasm), no gene assigned. Rhea 28707, 28708; MetaNetX MNXR96499.
- Choline [extracellular space] <-> Choline [periplasm]. Choline transport via diffusion (extracellular to periplasm), no gene assigned. Rhea 32751, 32752; MetaNetX MNXR96693.
- N,N'-diacetylchitobiose [extracellular space] <-> N,N'-diacetylchitobiose [periplasm]. Chitobiose transport via diffusion (extracellular to periplasm), no gene assigned. MetaNetX MNXR138171.
- CO2 [extracellular space] <-> CO2 [periplasm]. CO2 transport via diffusion (extracellular to periplasm), spontaneous (no gene). MetaNetX MNXR96810.
- Cytidine [extracellular space] <-> Cytidine [periplasm]. Cytidine transport via diffusion (extracellular to periplasm), no gene assigned. MetaNetX MNXR97043.
- D-Serine [extracellular space] <-> D-Serine [periplasm]. D-serine transport via diffusion (extracellular to periplasm), no gene assigned. Rhea 29455, 29456; MetaNetX MNXR97799.
- Fe2+ [extracellular space] <-> Fe2+ [periplasm]. Iron (II) transport via diffusion (extracellular to periplasm), no gene assigned. Rhea 28486, 28487; MetaNetX MNXR99505.
- Formamide [extracellular space] <-> Formamide [periplasm]. Formamide transport via diffusion extracellular to periplasm, no gene assigned. MetaNetX MNXR99611.
- Fumarate [extracellular space] <-> Fumarate [periplasm]. Fumarate transport via diffusion (extracellular to periplasm), no gene assigned. MetaNetX MNXR99715.
- D-Galactose [extracellular space] <-> D-Galactose [periplasm]. D-galactose transport via diffusion (extracellular to periplasm), no gene assigned. Rhea 34915, 34916; MetaNetX MNXR100025.
- D-Glucosamine [extracellular space] <-> D-Glucosamine [periplasm]. D-glucosamine transport via diffusion (extracellular to periplasm), no gene assigned. MetaNetX MNXR100035.
- L-Glutamine [extracellular space] <-> L-Glutamine [periplasm]. L-glutamine transport via diffusion (extracellular to periplasm), no gene assigned. MetaNetX MNXR100259.
- Glycine betaine [extracellular space] <-> Glycine betaine [periplasm]. Glycine betaine transport via diffusion (extracellular to periplasm), no gene assigned. Rhea 28943, 28944; MetaNetX MNXR100317.
- Guanosine [extracellular space] <-> Guanosine [periplasm]. Guanosine transport via diffusion (extracellular to periplasm), no gene assigned. MetaNetX MNXR100433.
- H2O [extracellular space] <-> H2O [periplasm]. H2O transport via diffusion (extracellular to periplasm), spontaneous (no gene). Rhea 29667, 29668; MetaNetX MNXR98641.
- L-Histidine [extracellular space] <-> L-Histidine [periplasm]. L-histidine transport via diffusion (extracellular to periplasm), no gene assigned. MetaNetX MNXR100649.
- L-Isoleucine [extracellular space] <-> L-Isoleucine [periplasm]. L-isoleucine transport via diffusion (extracellular to periplasm), no gene assigned. MetaNetX MNXR100824.
- D-Malate [extracellular space] <-> D-Malate [periplasm]. D-Malate transport via diffusion (extracellular to periplasm), no gene assigned. MetaNetX MNXR101341.
- L-Malate [extracellular space] <-> L-Malate [periplasm]. Malate transport via diffusion (extracellular to periplasm), no gene assigned. MetaNetX MNXR101367.
- D-Mannose [extracellular space] <-> D-Mannose [periplasm]. D-mannose transport via diffusion (extracellular to periplasm), no gene assigned. MetaNetX MNXR101402.
- Methanol [extracellular space] <-> Methanol [periplasm]. Methanol transport via diffusion (extracellular to periplasm), spontaneous (no gene). Rhea 34871, 34872; MetaNetX MNXR101464.
- L-Methionine [extracellular space] <-> L-Methionine [periplasm]. L-methionine transport via diffusion (extracellular to periplasm), no gene assigned. MetaNetX MNXR101493.
- Magnesium [extracellular space] <-> Magnesium [periplasm]. Magnesium (Mg+2) transport via diffusion (extracellular to periplasm), no gene assigned. Rhea 29827, 29828; MetaNetX MNXR101507.
- S-Methyl-L-methionine [extracellular space] <-> S-Methyl-L-methionine [periplasm]. S-methyl-L-methionine transport via diffusion (extracellular to periplasm), no gene assigned. MetaNetX MNXR101659.
- Manganese [extracellular space] <-> Manganese [periplasm]. Manganese (Mn+2) transport via diffusion (extracellular to periplasm), no gene assigned. Rhea 28699, 28700; MetaNetX MNXR101670.
- Ammonium [extracellular space] <-> Ammonium [periplasm]. Ammonia transport via diffusion (extracellular to periplasm), spontaneous (no gene). Rhea 28747, 28748; MetaNetX MNXR101950.
- O2 [extracellular space] <-> O2 [periplasm]. Oxygen transport via diffusion (extracellular to periplasm), spontaneous (no gene). MetaNetX MNXR102090.
- Phenylacetaldehyde [extracellular space] <-> Phenylacetaldehyde [periplasm]. Phenethylacetaldehyde transport via diffusion (extracellular to periplasm), no gene assigned. MetaNetX MNXR102312.
- L-Phenylalanine [extracellular space] <-> L-Phenylalanine [periplasm]. L-phenylalanine transport via diffusion (extracellular to periplasm), no gene assigned. Rhea 27950, 27951; MetaNetX MNXR102637.
- Putrescine [extracellular space] <-> Putrescine [periplasm]. Putrescine transport via diffusion (extracellular to periplasm), no gene assigned. MetaNetX MNXR103339.
- Raffinose [extracellular space] <-> Raffinose [periplasm]. Raffinose transport transport via diffusion extracellular to periplasm, no gene assigned. MetaNetX MNXR103418.
- D-Ribose [extracellular space] <-> D-Ribose [periplasm]. Ribose transport via diffusion (extracellular to periplasm), no gene assigned. MetaNetX MNXR104036.
- L-Serine [extracellular space] <-> L-Serine [periplasm]. L-serine transport via diffusion (extracellular to periplasm), no gene assigned. Rhea 35031, 35032; MetaNetX MNXR104354.
- Sulfite [extracellular space] <-> Sulfite [periplasm]. Sulfite transport via diffusion (extracellular to periplasm), no gene assigned. MetaNetX MNXR104460.
- Sulfate [extracellular space] <-> Sulfate [periplasm]. Sulfate transport via diffusion (extracellular to periplasm), encoded by k141_38_34. Rhea 34983, 34984; MetaNetX MNXR104469.
- Sucrose [extracellular space] <-> Sucrose [periplasm]. Sucrose transport transport via diffusion (extracellular to periplasm), no gene assigned. MetaNetX MNXR104641.
- D-Tagatose [extracellular space] <-> D-Tagatose [periplasm]. D Tagatose transport via diffusion extracellular to periplasm, no gene assigned. MetaNetX MNXR104707.
- Tetrathionate [extracellular space] <-> Tetrathionate [periplasm]. Tetrathionate transport via diffusion extracellular to periplasm, no gene assigned. MetaNetX MNXR104796.
- L-Threonine [extracellular space] <-> L-Threonine [periplasm]. L-threonine transport via diffusion (extracellular to periplasm), no gene assigned. Rhea 35019, 35020; MetaNetX MNXR104852.
- Trehalose [extracellular space] <-> Trehalose [periplasm]. Trehalose transport via diffusion (extracellular to periplasm), no gene assigned. Rhea 17629, 17630; MetaNetX MNXR104933.
- L-Tryptophan [extracellular space] <-> L-Tryptophan [periplasm]. L-tryptophan transport via diffusion (extracellular to periplasm), no gene assigned. MetaNetX MNXR104949.
- L-Tyrosine [extracellular space] <-> L-Tyrosine [periplasm]. L-tyrosine transport via diffusion (extracellular to periplasm), no gene assigned. MetaNetX MNXR105002.
- UDP-N-acetyl-D-glucosamine [extracellular space] <-> UDP-N-acetyl-D-glucosamine [periplasm]. UDP-N-acetyl-D-glucosamine transport via diffusion (extracellular to periplasm), no gene assigned. MetaNetX MNXR105021.
- Urate [extracellular space] <-> Urate [periplasm]. Uric acid transport, no gene assigned.
- L-Valine [extracellular space] <-> L-Valine [periplasm]. L-valine transport via diffusion (extracellular to periplasm), no gene assigned. Rhea 29703, 29704; MetaNetX MNXR105190.
- Xanthine [extracellular space] <-> Xanthine [periplasm]. Xanthine transport via diffusion (extracellular to periplasm), no gene assigned. MetaNetX MNXR105226.